Pathway: Glyoxylate and dicarboxylate metabolism - Klebsiella variicola 342
KEGG pathway kpe00630
Organism: Klebsiella variicola 342 (Prokaryotes > Bacteria > Enterobacteria > Klebsiella)
Projected from a reference pathway through KEGG orthologs, so not all of it need apply to this organism.
Class: Metabolism > Carbohydrate metabolism

[Glyoxylate cycle (module M00012, complete in this genome)]
(1) Acetyl-CoA + Oxaloacetate <=> Citrate. Citrate + CoA <=> Acetyl-CoA + H2O + Oxaloacetate (R00351, EC 2.3.3.1). Catalysed by citrate synthase: KPK_4104, gltA (KPK_3843).
(2) Citrate <=> cis-Aconitate. Citrate <=> cis-Aconitate + H2O (R01325, EC 4.2.1.3). Catalysed by aconitate hydratase: acnA (KPK_3162), KPK_4725; aconitate hydratase 2 / 2-methylisocitrate dehydratase: acnB (KPK_4614).
(3) cis-Aconitate <=> Isocitrate. Isocitrate <=> cis-Aconitate + H2O (R01900, EC 4.2.1.3). Catalysed by aconitate hydratase: acnA, KPK_4725; aconitate hydratase 2 / 2-methylisocitrate dehydratase: acnB.
(4) Isocitrate => Glyoxylate. Isocitrate <=> Succinate + Glyoxylate (R00479, EC 4.1.3.1). Catalysed by isocitrate/methylisocitrate lyase: aceA (KPK_5278).
(5) Acetyl-CoA + Glyoxylate <=> (S)-Malate. (S)-Malate + CoA <=> Acetyl-CoA + H2O + Glyoxylate (R00472, EC 2.3.3.9). Catalysed by malate synthase: aceB (KPK_5279).
(6) (S)-Malate <=> Oxaloacetate. (S)-Malate + NAD+ <=> Oxaloacetate + NADH + H+ (R00342, EC 1.1.1.37). Catalysed by malate dehydrogenase: mdh (KPK_0477).

[Further reactions]
- Acetyl-CoA => Acetoacetyl-CoA. 2 Acetyl-CoA <=> CoA + Acetoacetyl-CoA (R00238, EC 2.3.1.9). Catalysed by acetyl-CoA C-acetyltransferase: KPK_2276, KPK_2972, KPK_0844.
- 2-Phosphoglycolate => Glycolate. 2-Phosphoglycolate + H2O <=> Glycolate + Orthophosphate (R01334, EC 3.1.3.18). Catalysed by phosphoglycolate phosphatase: gph (KPK_0360).
- Hydrogen peroxide => Oxygen. 2 Hydrogen peroxide <=> Oxygen + 2 H2O (R00009, EC 1.11.1.6). Catalysed by catalase: katE (KPK_3205), KPK_2233.
- Glycine => L-Serine. 5,10-Methylenetetrahydrofolate + Glycine + H2O <=> Tetrahydrofolate + L-Serine (R00945, EC 2.1.2.1). Catalysed by glycine hydroxymethyltransferase: glyA (KPK_1246).
- Hydroxypyruvate => D-Glycerate. D-Glycerate + NAD+ <=> Hydroxypyruvate + NADH + H+ (R01388, EC 1.1.1.81). Catalysed by glyoxylate/hydroxypyruvate/2-ketogluconate reductase: tkrA (KPK_0190); glyoxylate/hydroxypyruvate reductase: KPK_1152, KPK_3501.
- Hydroxypyruvate => D-Glycerate. D-Glycerate + NADP+ <=> Hydroxypyruvate + NADPH + H+ (R01392, EC 1.1.1.79, 1.1.1.81). Catalysed by glyoxylate/hydroxypyruvate/2-ketogluconate reductase: tkrA; glyoxylate/hydroxypyruvate reductase: KPK_1152, KPK_3501.
- Glycine => Ammonia. Glycine + Tetrahydrofolate + NAD+ <=> 5,10-Methylenetetrahydrofolate + Ammonia + CO2 + NADH + H+ (R01221, EC 1.4.1.27). Catalysed by glycine cleavage system P protein (glycine dehydrogenase): gcvP (KPK_0761); dihydrolipoyl dehydrogenase: lpdA (KPK_4619), acoD (KPK_4463); glycine cleavage system T protein (aminomethyltransferase): gcvT (KPK_0759); glycine cleavage system H protein: gcvH (KPK_0760).
- Formate <=> CO2. Formate + NAD+ <=> H+ + CO2 + NADH (R00519, EC 1.17.1.9). Catalysed by formate dehydrogenase major subunit: fdoG (KPK_5492); formate dehydrogenase iron-sulfur subunit: fdoH (KPK_5493); formate dehydrogenase subunit gamma: fdoI (KPK_5494).
- Glycolaldehyde <=> Glycolate. Glycolaldehyde + NAD+ + H2O <=> Glycolate + NADH + H+ (R01333, EC 1.2.1.21). Catalysed by lactaldehyde dehydrogenase / glycolaldehyde dehydrogenase: aldA (KPK_2959).
- Glycolate <=> Glyoxylate. Glycolate + NADP+ <=> Glyoxylate + NADPH + H+ (R00465, EC 1.1.1.79). Catalysed by glyoxylate/hydroxypyruvate/2-ketogluconate reductase: tkrA; glyoxylate/hydroxypyruvate reductase: KPK_1152, KPK_3501.
- L-Glutamate => L-Glutamine. ATP + L-Glutamate + Ammonia <=> ADP + Orthophosphate + L-Glutamine (R00253, EC 6.3.1.2). Catalysed by glutamine synthetase: glnA (KPK_5504).
- D-Glycerate <=> 2-Hydroxy-3-oxopropanoate. D-Glycerate + NAD+ <=> 2-Hydroxy-3-oxopropanoate + NADH + H+ (R01745, EC 1.1.1.60). Catalysed by 2-hydroxy-3-oxopropionate reductase: garR (KPK_0573).
- D-Glycerate <=> 2-Hydroxy-3-oxopropanoate. D-Glycerate + NADP+ <=> 2-Hydroxy-3-oxopropanoate + NADPH + H+ (R01747, EC 1.1.1.60). Catalysed by 2-hydroxy-3-oxopropionate reductase: garR.
- D-Glycerate => 2-Phospho-D-glycerate. D-Glycerate + ATP <=> 2-Phospho-D-glycerate + ADP (R08572, EC 2.7.1.165). Catalysed by glycerate 2-kinase: KPK_0993, garK (KPK_0574); glycerate 2-kinase: ttuD (KPK_3184).
- Acetate => Acetyl-CoA. ATP + Acetate + CoA <=> AMP + Diphosphate + Acetyl-CoA (R00235, EC 6.2.1.1). Catalysed by acetyl-CoA synthetase: acsA (KPK_5191).
- (R,R)-Tartaric acid <=> Oxaloacetate. (R,R)-Tartaric acid <=> Oxaloacetate + H2O (R00339, EC 4.2.1.32). Catalysed by L(+)-tartrate dehydratase alpha subunit: ddtA (KPK_0481); L(+)-tartrate dehydratase beta subunit: ttdB (KPK_0482).
- 4-Hydroxy-2-oxoglutarate <=> Pyruvate + Glyoxylate (R00470, EC 4.1.3.42). Catalysed by 2-dehydro-3-deoxyphosphogluconate aldolase / (4S)-4-hydroxy-2-oxoglutarate aldolase: eda (KPK_1924).
- N-Formylderivatives => Formate. 10-Formyltetrahydrofolate + H2O <=> Formate + Tetrahydrofolate (R00944, EC 3.5.1.10). Catalysed by formyltetrahydrofolate deformylase: purU (KPK_2102).
- Ethylene glycol <=> Glycolaldehyde. Ethylene glycol + NAD+ <=> Glycolaldehyde + NADH + H+ (R01781, EC 1.1.1.77). Catalysed by lactaldehyde reductase: fucO (KPK_0969).
- meso-Tartaric acid <=> 2-Hydroxy-3-oxosuccinate. meso-Tartaric acid + NAD+ <=> 2-Hydroxy-3-oxosuccinate + NADH + H+ (R02545, EC 1.1.1.93). Catalysed by tartrate dehydrogenase/decarboxylase / D-malate dehydrogenase: ttuC (KPK_3185), KPK_3545.
- (R,R)-Tartaric acid <=> 2-Hydroxy-3-oxosuccinate. (R,R)-Tartaric acid + NAD+ <=> 2-Hydroxy-3-oxosuccinate + NADH + H+ (R06180, EC 1.1.1.93). Catalysed by tartrate dehydrogenase/decarboxylase / D-malate dehydrogenase: ttuC, KPK_3545.

[Compounds on the reference map, across all species]
Oxygen; CO2; Ammonia; Pyruvate; Acetyl-CoA; L-Glutamate; 2-Oxoglutarate; Hydrogen peroxide; Acetate; Oxaloacetate; Glycine; Succinate; Glyoxylate; Formate; L-Glutamine; L-Serine; Succinyl-CoA; Propanoyl-CoA; Glycerone phosphate; Butanoyl-CoA; (S)-Malate; Citrate; Glycolate; Hydroxypyruvate; 3-Phospho-D-glycerate; Oxalate; D-Glycerate; Glycolaldehyde; Isocitrate; Oxalyl-CoA; Acetoacetyl-CoA; cis-Aconitate; meso-Tartaric acid; 2-Phospho-D-glycerate; (S)-Methylmalonyl-CoA; Formyl-CoA; Crotonoyl-CoA; Pentanoyl-CoA; (R,R)-Tartaric acid; Dihydroxyfumarate; 2-Phosphoglycolate; 4-Hydroxy-2-oxoglutarate; 2-Hydroxy-3-oxopropanoate; D-Ribulose 1,5-bisphosphate; (R)-Methylmalonyl-CoA; Ethylene glycol; Mesaconate; 3-Ethylmalate; 3-Oxalomalate; 3-Propylmalate; Formyl phosphate; 2-Hydroxy-3-oxoadipate; 2-Hydroxy-3-oxosuccinate; trans-2,3-Epoxysuccinate; (R)-3-Hydroxybutanoyl-CoA; L-threo-3-Methylaspartate; L-Malyl-CoA; L-erythro-3-Methylmalyl-CoA; 2-Methylfumaryl-CoA; N-Formylderivatives; (2S)-Ethylmalonyl-CoA; (2S)-Methylsuccinyl-CoA; (2R)-Ethylmalonyl-CoA; D-Ribulose 1-phosphate

[Modules complete in this genome]
- Glyoxylate cycle (M00012)
- Glycine cleavage system (M00621)

[Related pathways]
- Glycolysis / Gluconeogenesis; Citrate cycle (TCA cycle); Pentose phosphate pathway; Ascorbate and aldarate metabolism; Fatty acid degradation; Purine metabolism; Alanine, aspartate and glutamate metabolism; Glycine, serine and threonine metabolism; Pyruvate metabolism; Carbon fixation by Calvin cycle; Vitamin B6 metabolism; Nitrogen metabolism
